One subsystem of EMBL GEMs Rickettsiella grylli, a genome-scale metabolic model of Rickettsiella grylli: 4 reactions and 3 genes.
The model file names no subsystems; reactions are grouped by the subsystem or pathway that their identifiers have in BiGG, VMH, KEGG or MetaCyc, so a group may be only a fragment of its pathway.

- L-Arginine + H2O => Urea + L Ornithine in the cytosol. Arginase (EC 3.5.3.1), encoded by WP_006035828.1.
- 2-Oxoglutarate + L Ornithine => L-Glutamate + L-Glutamate 5-semialdehyde in the cytosol. Ornithine transaminase (EC 2.6.1.13), encoded by WP_006035066.1.
- (R)-2,3-Dihydroxy-3-methylpentanoate => H2O + R 2 Oxo 3 methylpentanoate in the cytosol. Dihydroxy acid dehydratase  2 3 dihydroxy 3 methylpentanoate, no gene assigned.
- H2O + L-Isoleucine + Nicotinamide adenine dinucleotide <=> H+ + Nicotinamide adenine dinucleotide - reduced + Ammonium + R 2 Oxo 3 methylpentanoate in the cytosol. Isoleucine dehydrogenase (EC 1.4.1.20, 1.4.1.9), encoded by WP_006035013.1.

Genes: WP_006035828.1, WP_006035013.1, WP_006035066.1

Subsystem: Amino acids and related molecules